AGORA2 Clostridium clostridioforme 2 1 49FAA: Reactions with no subsystem
Organism: Clostridium clostridioforme 2 1 49FAA
12 reactions and 17 genes.

1. ATP synthase (four protons for one ATP), EC 3.6.3.14
   ADP [cytosol] + 4 H+ [extracellular space] + phosphate [cytosol] → ATP [cytosol] + H2O [cytosol] + 3 H+ [cytosol]
   Genes: HMPREF9467_RS24860 and unknown gene and HMPREF9467_RS24845 and HMPREF9467_RS24855 and unknown gene and HMPREF9467_RS24850 and unknown genes and (HMPREF9467_RS19455 or HMPREF9467_RS24865)

2. flavin reductase (NAD), EC 1.5.1.36, 1.5.1.41
   H+ + NADH + Riboflavin → NAD+ + Reduced riboflavin  (cytosol)
   Genes: HMPREF9467_RS21385

3. hydrogen:ferredoxin oxidoreductase, EC 1.12.7.2
   Reduced ferredoxin → Oxidized ferredoxin + Hydrogen  (cytosol)

4. hydrogenase (ubiquinone-8: 2 protons), EC 1.12.99.6
   Hydrogen [cytosol] + 2 H+ [cytosol] + Ubiquinone-8 [cytosol] → 2 H+ [extracellular space] + Ubiquinol-8 [cytosol]
   Genes: unknown genes and HMPREF9467_RS09305 and unknown genes

5. NADH dehydrogenase (menaquinone-8 & 0 protons), EC 1.6.5.3
   H+ + Menaquinone 8 + NADH → Menaquinol 8 + NAD+  (cytosol)
   Genes: WP_002588225.1 or WP_002585074.1 or WP_002588227.1 or HMPREF9467_RS22190

6. NADH dehydrogenase (ubiquinone-8 ), EC 1.6.5.3
   H+ + NADH + Ubiquinone-8 → NAD+ + Ubiquinol-8  (cytosol)
   Genes: WP_002588227.1 or HMPREF9467_RS22190 or WP_002588225.1 or WP_002585074.1

7. NADH dehydrogenase (ubiquinone-8 & 3.5 protons), EC 1.6.5.3
   4.5 H+ [cytosol] + NADH [cytosol] + Ubiquinone-8 [cytosol] → 3.5 H+ [extracellular space] + NAD+ [cytosol] + Ubiquinol-8 [cytosol]
   Genes: WP_002583925.1 or unknown genes and HMPREF9467_RS09300 and unknown genes

8. NADH dehydrogenase (menaquinone-8 & 2 protons), EC 1.6.5.3
   3 H+ [cytosol] + Menaquinone 8 [cytosol] + NADH [cytosol] → 2 H+ [extracellular space] + Menaquinol 8 [cytosol] + NAD+ [cytosol]
   Genes: WP_002583925.1

9. NADH dehydrogenase (demethylmenaquinone-8 & 2.8 protons), EC 1.6.5.3
   2-Demethylmenaquinone 8 [cytosol] + 3.8 H+ [cytosol] + NADH [cytosol] → 2-Demethylmenaquinol 8 [cytosol] + 2.8 H+ [extracellular space] + NAD+ [cytosol]
   Genes: WP_002583925.1

10. NADH dehydrogenase (demethylmenaquinone-8 & 0 protons), EC 1.6.5.3
   2-Demethylmenaquinone 8 + H+ + NADH → 2-Demethylmenaquinol 8 + NAD+  (cytosol)
   Genes: WP_002585074.1 or WP_002588225.1 or WP_002588227.1 or HMPREF9467_RS22190

11. sn-glycerol 3-phosphate:quinone oxidoreductase
   Glycerol 3-phosphate + Chinone ⇌ Dihydroxyacetone phosphate + Hydroquinone  (cytosol)
   Genes: HMPREF9467_RS14635 or HMPREF9467_RS23630 or WP_002583600.1

12. bio1
   0.0030965 10-Formyltetrahydrofolate + 0.0030965 2-Demethylmenaquinone 8 + 0.0030965 5-Methyltetrahydrofolate + 0.0030965 acyl carrier protein + 0.025011 Peptidoglycan polymer (n subunits) + 0.0030965 Adenosylcobalamin + 0.42793 L-alanine + 0.0030965 S-Adenosyl-L-methionine + 0.2467 L-arginine + 0.20083 L-asparagine + 0.20083 L-aspartate + 40.1102 ATP + 0.0030965 calcium(2+) + 0.0030965 Chloride + 0.010648 cardiolipin (tetraoctadecanoyl, n-C18:0) + 0.010648 cardiolipin (14-methyl-hexadecanoyl, anteiso-C17) + 0.010648 cardiolipin (15-methyl-hexadecanoyl, iso-C17) + 0.0030965 CoA + 0.0030965 Co2+ + 0.084104 CTP + 0.0030965 Cu2+ + 0.076147 L-cysteine + 0.016245 dATP + 0.015797 dCTP + 0.015797 dGTP + DNA replication + 0.016245 dTTP + 0.0030965 FAD + 0.0030965 Fe2+ + 0.0030965 Fe3+ + 0.21909 L-glutamine + 0.21909 L-glutamate + 0.50987 Glycine + 0.001806 glycerol teichoic acid (n=45), linked, unsubstituted + 0.001806 glycerol teichoic acid (n=45), linked, D-ala substituted + 0.001806 glycerol teichoic acid (n=45), linked, glucose substituted + 0.0030965 Reduced glutathione + 0.13541 GTP + 35.5403 H2O + 0.079264 L-histidine + 0.2418 L-isoleucine + 0.0030965 potassium + 0.37539 L-leucine + 0.28544 L-lysine + 0.1278 L-methionine + 0.0030965 magnesium + 0.0030965 Mn2+ + 0.0030965 Menaquinone 8 + 0.0030965 NAD+ + 0.0030965 NADP+ + 0.010648 phosphatidylethanolamine (dioctadecanoyl, n-C18:0) + 0.010648 Phosphatidylethanolamine (14-methyl-hexadecanoyl, anteiso-C17) + 0.010648 Phosphatidylethanolamine (15-methyl-hexadecanoyl, iso-C17) + 0.010648 Phosphatidylglycerol (dioctadecanoyl, n-C18:0) + 0.010648 Phosphatidylglycerol (14-methyl-hexadecanoyl, anteiso-C17) + 0.010648 Phosphatidylglycerol (15-methyl-hexadecanoyl, iso-C17) + 0.15452 L-phenylalanine + 0.0030965 Protoheme + 0.18435 L-proline + Protein biosynthesis + 0.0030965 Putrescine + 0.0030965 Pyridoxal 5-phosphate + 0.0030965 Ubiquinone-8 + 0.0030965 Riboflavin + RNA transcription + 0.17946 L-serine + 0.0030965 Siroheme + 0.0030965 sulfate + 0.0030965 Spermidine + 0.001885 minor teichoic acid (acetylgalactosamine glucose phosphate, n=30) + 0.0030965 5,6,7,8-Tetrahydrofolate + 0.0030965 Thiamine diphosphate + 0.21107 L-threonine + 0.047202 L-tryptophan + 0.12068 L-tyrosine + 0.025011 Undecaprenyl diphosphate + 0.001806 UDP-D-glucuronate + 0.090832 UTP + 0.35223 L-valine + 0.0030965 Zinc → 0.025011 Peptidoglycan polymer (n-1 subunits) + 40 ADP + 0.0030965 apoprotein + Produced biomass + 0.0030965 Cobinamide + 0.0030965 5,6-Dimethylbenzimidazole + 40 H+ + 39.9969 phosphate + 0.4846 Diphosphate  (cytosol)

Genes: HMPREF9467_RS24860, HMPREF9467_RS24845, HMPREF9467_RS24855, HMPREF9467_RS24850, HMPREF9467_RS19455, HMPREF9467_RS24865, HMPREF9467_RS21385, HMPREF9467_RS09305, WP_002588225.1, WP_002585074.1, WP_002588227.1, HMPREF9467_RS22190, WP_002583925.1, HMPREF9467_RS09300, HMPREF9467_RS14635, HMPREF9467_RS23630, WP_002583600.1